Generated by homology with MetaCyc database (JunGeng/Microbiota-D3): L-isoleucine biosynthesis IV
Organism: Eggerthella lenta DSM 2243
4 reactions and 5 genes.

1. 2,3-dihydroxy-3-methylvalerate hydro-lyase;(R)-2,3-dihydroxy-3-methylpentanoate dehydratase;dihydroxy-acid dehydratase, EC 4.2.1.9
   (R)-2,3-dihydroxy-3-methylpentanoate => (S)-3-methyl-2-oxopentanoate + H2O  (system)
   Genes: WP_015760823.1
   Rhea 27695; KEGG R05070

2. branched-chain-amino-acid aminotransferase;isoleucine transaminase;L-isoleucine:2-oxoglutarate aminotransferase, EC 2.6.1.42
   2-oxoglutarate + L-isoleucine <=> (S)-3-methyl-2-oxopentanoate + L-glutamate  (system)
   Genes: LUA64_RS01830
   Rhea 24804; KEGG R02199

3. (S)-2-aceto-2-hydroxybutanoate synthase;acetohydroxybutanoate synthase;pyruvate:2-oxobutanoate acetaldehydetransferase (decarboxylating), EC 2.2.1.6
   2-oxobutanoate + H+ + pyruvate => (S)-2-aceto-2-hydroxybutanoate + CO2  (system)
   Genes: ilvN or WP_015760822.1
   Rhea 27655; KEGG R08648

4. propionyl-CoA synthetase;propanoate:CoA ligase (AMP-forming);propionate-CoA ligase, EC 6.2.1.17
   ATP + CoA + propanoate => AMP + diphosphate + propanoyl-CoA  (system)
   Genes: WP_015760107.1
   Rhea 20373; KEGG R00925

Genes: WP_015760823.1, LUA64_RS01830, ilvN, WP_015760822.1, WP_015760107.1